HYALURONAN METABOLISM in an organism or community that the file does not name
Subsystem of Reduced_model_CF_ZeLa_P4_Bio146 (LewisLabUCSD/iCHO3K), a genome-scale metabolic model of an organism or community that the file does not name. It holds 5 reactions and 9 genes.

1. beta-glucuronidase, lysosomal
   h2o + hyaluronan → d-glucuronate + hyaluronan degradation product 1  (lysosome)
   Genes: Gusb or Hyal3

2. beta-N-acetylhexosaminidase, lysosomal
   h2o + hyaluronan degradation product 1 → n-acetyl-d-glucosamine + hyaluronan biosynthesis, precursor 1  (lysosome)
   Genes: Hexa or (Hexa and LOC100756663 and LOC100756951 and LOC100766960)

3. beta-glucuronidase, lysosomal
   2 h2o + hyaluronan biosynthesis, precursor 1 → n-acetyl-d-glucosamine + d-glucuronate  (lysosome)
   Genes: Gusb

4. hyaluronan synthase
   udp-d-glucuronate [cytosol] + udp-n-acetyl-d-glucosamine [cytosol] → 2 H+ [cytosol] + 2 udp c9h11n2o12p2 [cytosol] + hyaluronan biosynthesis, precursor 1 [extracellular space]
   Genes: Has2 or Has3 or LOC113833756

5. hyaluronan synthase
   udp-d-glucuronate [cytosol] + udp-n-acetyl-d-glucosamine [cytosol] + hyaluronan biosynthesis, precursor 1 [extracellular space] → 2 H+ [cytosol] + 2 udp c9h11n2o12p2 [cytosol] + hyaluronan [extracellular space]
   Genes: Has2 or Has3 or LOC113833756